smoment_iCW773 (sulheim/metabolite-release): Reactions with no subsystem (part 2 of 4)
Organism: Corynebacterium glutamicum ATCC 13032
629 reactions and 340 genes.

- (R)-3-Hydroxytetradecanoyl-[acyl-carrier protein] + UDP-3-O-(3-hydroxytetradecanoyl)-D-glucosamine => acyl carrier protein + H+ + UDP-2,3-bis(3-hydroxytetradecanoyl)glucosamine in the cytosol. UDP-3-O-(3-hydroxymyristoyl)glucosamine acyltransferase (EC 2.3.1.119), encoded by CGL_RS14400.
- (R)-3-Hydroxytetradecanoyl-[acyl-carrier protein] + UDP-N-acetyl-D-glucosamine + 0.00110509 Pseudo-metabolite representing the preotein pool => acyl carrier protein + UDP-3-O-(3-hydroxytetradecanoyl)-N-acetylglucosamine in the cytosol. UDP-N-acetylglucosamine acyltransferase (EC 2.3.1.129), encoded by Cgl2254.
- (R)-3-Hydroxytetradecanoyl-[acyl-carrier protein] + UDP-N-acetyl-D-glucosamine => acyl carrier protein + UDP-3-O-(3-hydroxytetradecanoyl)-N-acetylglucosamine in the cytosol. UDP-N-acetylglucosamine acyltransferase (EC 2.3.1.129), encoded by cg3050.
- (R)-3-Hydroxytetradecanoyl-[acyl-carrier protein] + UDP-N-acetyl-D-glucosamine + 0.00120569 Pseudo-metabolite representing the preotein pool => acyl carrier protein + UDP-3-O-(3-hydroxytetradecanoyl)-N-acetylglucosamine in the cytosol. UDP-N-acetylglucosamine acyltransferase (EC 2.3.1.129), encoded by tmaT.
- (R)-3-Hydroxytetradecanoyl-[acyl-carrier protein] + UDP-N-acetyl-D-glucosamine + 0.000989317 Pseudo-metabolite representing the preotein pool => acyl carrier protein + UDP-3-O-(3-hydroxytetradecanoyl)-N-acetylglucosamine in the cytosol. UDP-N-acetylglucosamine acyltransferase (EC 2.3.1.129), encoded by CGL_RS14400.
- Phosphoenolpyruvate + UDP-N-acetyl-D-glucosamine + 0.0217411 Pseudo-metabolite representing the preotein pool => Phosphate + UDP-N-acetyl-3-O-(1-carboxyvinyl)-D-glucosamine in the cytosol. UDP-N-acetylglucosamine 1-carboxyvinyltransferase (EC 2.5.1.7), encoded by CGL_RS01830.
- H+ + NADPH + UDP-N-acetyl-3-O-(1-carboxyvinyl)-D-glucosamine + 0.00033445 Pseudo-metabolite representing the preotein pool => NADP+ + UDP-N-acetylmuramate in the cytosol. UDP-N-acetylmuramate dehydrogenase (EC 1.3.1.98), encoded by murB.
- 0.89721 D-Alanyl-D-alanine + 2.2426 ATP + 0.48358 D-Glucose + 0.48358 Glycine + 2.2426 H2O + 0.48358 UDP-N-acetyl-D-glucosamine + 0.48358 UDP-N-acetylmuramate + 0.48358 UDP-N-acetylmuramoyl-L-alanyl-D-gamma-glutamyl-meso-2,6-diaminopimelate => 2.2426 ADP + 0.49233 L-Alanine + 2.2426 H+ + peptid + 2.2426 Phosphate + 0.48358 UDP + 0.48358 UMP in the cytosol. PEPTIDOGLYCAN_Ass, no gene assigned.
- 3-Methyl-2-oxobutanoate + L-Alanine => Pyruvate + L-Valine in the cytosol. Valine-pyruvate aminotransferase (EC 2.6.1.66), encoded by Cgl2844.
- ATP + Bicarbonate + Pyruvate + 0.000569916 Pseudo-metabolite representing the preotein pool => ADP + H+ + Oxaloacetate + Phosphate in the cytosol. pyruvate carboxylase (EC 6.4.1.1), encoded by CGL_RS03440.
- H2O + Oxaloacetate + Propanoyl-CoA + 0.00129299 Pseudo-metabolite representing the preotein pool => CoA + hcat in the cytosol. 2-methylcitrate synthase (EC 2.3.3.5), encoded by CGL_RS03290.
- CoA + hcat + 0.00129299 Pseudo-metabolite representing the preotein pool => H2O + Oxaloacetate + Propanoyl-CoA in the cytosol. 2METS_reverse, encoded by CGL_RS03290.
- Oxaloacetate + Propionate (n-C3:0) => Pyruvate + Succinate in the cytosol. PPASUCC, no gene assigned.
- H+ + NADH + Pyruvate + 0.000126333 Pseudo-metabolite representing the preotein pool => L-Lactate + NAD+ in the cytosol. L-lactate dehydrogenase (EC 1.1.1.27), encoded by CGL_RS14490.
- Pyruvate + Succinate + 0.0005873 Pseudo-metabolite representing the preotein pool => methylisocitrate in the cytosol. MCITL2_reverse_num1, encoded by prpB.
- methylisocitrate + 0.0005873 Pseudo-metabolite representing the preotein pool => Pyruvate + Succinate in the cytosol. methylisocitrate lyase (EC 4.1.3.30), encoded by prpB.
- H+ + NADH + Pyruvate + 1.45062e-05 Pseudo-metabolite representing the preotein pool => D-Lactate + NAD+ in the cytosol. LDH_D_reverse, encoded by dld.
- Pyruvate + Succinate + 0.000584838 Pseudo-metabolite representing the preotein pool => methylisocitrate in the cytosol. MCITL2_reverse_num2, encoded by prpB.
- methylisocitrate + 0.000584838 Pseudo-metabolite representing the preotein pool => Pyruvate + Succinate in the cytosol. methylisocitrate lyase (EC 4.1.3.30), encoded by prpB.
- Acetyl-CoA + H2O + Oxaloacetate + 0.000228033 Pseudo-metabolite representing the preotein pool => Citrate + CoA + H+ in the cytosol. citrate synthase (EC 2.3.3.1), encoded by CGL_RS03475.
- H+ + NADH + Oxaloacetate + 0.000118415 Pseudo-metabolite representing the preotein pool => L-Malate + NAD+ in the cytosol. MDH_reverse, encoded by CGL_RS11800.
- L-Malate + NAD+ + 0.000116077 Pseudo-metabolite representing the preotein pool => CO2 + NADH + Pyruvate in the cytosol. malic enzyme (NAD) (EC 1.1.1.38), encoded by CGL_RS01240.
- L-Malate + 0.000149134 Pseudo-metabolite representing the preotein pool => Fumarate + H2O in the cytosol. FUM_reverse, encoded by Cgl1010.
- L-Arginine + Fumarate + 3.53131e-05 Pseudo-metabolite representing the preotein pool => N(omega)-(L-Arginino)succinate in the cytosol. ARGSL_reverse, encoded by argH.
- AMP + Fumarate + 0.000117669 Pseudo-metabolite representing the preotein pool => N6-(1,2-Dicarboxyethyl)-AMP in the cytosol. ADSL1r_reverse, encoded by Cgl2598.
- 5-Amino-1-(5-Phospho-D-ribosyl)imidazole-4-carboxamide + Fumarate + 0.000117669 Pseudo-metabolite representing the preotein pool => (S)-2-[5-Amino-1-(5-phospho-D-ribosyl)imidazole-4-carboxamido]succinate in the cytosol. ADSL2r_reverse, encoded by Cgl2598.
- L-Malate + NAD+ + 0.000125931 Pseudo-metabolite representing the preotein pool => CO2 + NADH + Pyruvate in the cytosol. malic enzyme (NAD) (EC 1.1.1.38), encoded by CGL_RS14980.
- ADP + H+ + Oxaloacetate + Phosphate + 0.00590898 Pseudo-metabolite representing the preotein pool => ATP + Bicarbonate + Pyruvate in the cytosol. PYRC_reverse, encoded by CGL_RS03440.
- ATP + Bicarbonate + Propanoyl-CoA + 0.00419532 Pseudo-metabolite representing the preotein pool => ADP + H+ + (S)-Methylmalonyl-CoA + Phosphate in the cytosol. Propanoyl-CoA:carbon-dioxide ligase (ADP-forming) (EC 6.4.1.3), encoded by CGL_RS03530.
- ADP + H+ + (S)-Methylmalonyl-CoA + Phosphate + 0.00419532 Pseudo-metabolite representing the preotein pool => ATP + Bicarbonate + Propanoyl-CoA in the cytosol. MM_COA_ADD5_reverse, encoded by CGL_RS03530.
- Acetyl-CoA + ATP + Bicarbonate + 0.00124952 Pseudo-metabolite representing the preotein pool => ADP + H+ + Malonyl-CoA + Phosphate in the cytosol. acetyl-CoA carboxylase (EC 6.4.1.2), encoded by Cgl0831.
- 0.12386 Acetyl-CoA + 0.099086 S-Adenosyl-L-methionine + 0.000887 Biotin + 0.099086 chorismate + 0.074314 CoA + 0.013872 Malonyl-CoA + 0.79269 NAD+ + 0.019817 NADH + 0.049543 NADP+ + 0.14863 NADPH + 0.099086 Pyridoxal 5'-phosphate + 0.043598 Succinyl-CoA + 0.024558 Undecaprenyl diphosphate => soluble-pool in the cytosol. SOL_POOL, no gene assigned.
- Holo-[carboxylase] + Malonyl-CoA => Acetyl-CoA + carboxybiotin-carboxyl-carrier protein in the cytosol. ACBCP_reverse, no gene assigned.
- Acetyl-CoA + Spermidine + 0.00279432 Pseudo-metabolite representing the preotein pool => CoA + H+ + N8-Acetylspermidine in the cytosol. Spermidine acetyltransferase (N8) (EC 2.3.1.57), encoded by CGL_RS00650.
- Acetyl-CoA + carboxybiotin-carboxyl-carrier protein => Holo-[carboxylase] + Malonyl-CoA in the cytosol. Acetyl-CoA carboxylase, no gene assigned.
- AMP + Holo-[carboxylase] + H+ => Apo-[carboxylase] + Biotinyl-5-AMP in the cytosol. BAMPN_reverse, no gene assigned.
- Apo-[carboxylase] + Biotinyl-5-AMP => AMP + Holo-[carboxylase] + H+ in the cytosol. Biotinyl-5'-AMP:apo-[carboxylase] ligase (AMP-forming), no gene assigned.
- Acetyl-CoA + L-Homoserine + 0.0256032 Pseudo-metabolite representing the preotein pool => O-Acetyl-L-homoserine + CoA in the cytosol. homoserine O-acetyltransferase (EC 2.3.1.31), encoded by metX.
- O-Acetyl-L-homoserine + L-Cysteine => Acetate + L-Cystathionine + H+ in the cytosol. ACHMSC, no gene assigned.
- Acetate + L-Cystathionine + H+ => O-Acetyl-L-homoserine + L-Cysteine in the cytosol. ACHMSC_reverse, no gene assigned.
- O-Acetyl-L-homoserine + Methanethiol => Acetate + L-Homocysteine in the cytosol. O-acetylhomoserine aminocarboxypropyltransferase (EC 2.5.1.49), encoded by CGL_RS03265.
- L-Cysteine + O-Succinyl-L-homoserine + 0.000182527 Pseudo-metabolite representing the preotein pool => L-Cystathionine + H+ + Succinate in the cytosol. cystathionine gamma-synthase (EC 2.5.1.48), encoded by CGL_RS12110.
- ATP + L-Cysteine + tRNA(Cys) + 1.91647e-06 Pseudo-metabolite representing the preotein pool => AMP + L-Cysteinyl-tRNA(Cys) + Diphosphate in the cytosol. Cysteinyl-tRNA synthetase, encoded by cysS.
- L-Cysteine + O-Succinyl-L-homoserine + 0.000177899 Pseudo-metabolite representing the preotein pool => L-Cystathionine + H+ + Succinate in the cytosol. cystathionine gamma-synthase (EC 2.5.1.48), encoded by CGL_RS13880.
- ATP + L-Cysteine + tRNA(Cys) + 6.72153e-07 Pseudo-metabolite representing the preotein pool => AMP + L-Cysteinyl-tRNA(Cys) + Diphosphate in the cytosol. Cysteinyl-tRNA synthetase, encoded by Cgl0368 and cgtRNA_3564.
- Acetyl-CoA + H+ + NADH + 0.00122392 Pseudo-metabolite representing the preotein pool => Acetaldehyde + CoA + NAD+ in the cytosol. ACALD_reverse, encoded by CGL_RS01665.
- Acetaldehyde + H+ + NADH + 3.49122e-05 Pseudo-metabolite representing the preotein pool => Ethanol + NAD+ in the cytosol. ALCD2x_reverse_num1, encoded by adhP.
- Ethanol + NAD+ + 3.49122e-05 Pseudo-metabolite representing the preotein pool => Acetaldehyde + H+ + NADH in the cytosol. alcohol dehydrogenase (ethanol) (EC 1.1.1.1), encoded by adhP.
- Acetaldehyde + H+ + NADH + 3.36952e-05 Pseudo-metabolite representing the preotein pool => Ethanol + NAD+ in the cytosol. ALCD2x_reverse_num2, encoded by CGL_RS01170.
- Ethanol + NAD+ + 3.36952e-05 Pseudo-metabolite representing the preotein pool => Acetaldehyde + H+ + NADH in the cytosol. alcohol dehydrogenase (ethanol) (EC 1.1.1.1), encoded by CGL_RS01170.
- Acetyl-CoA + Spermidine + 0.00235345 Pseudo-metabolite representing the preotein pool => CoA + H+ + N8-Acetylspermidine in the cytosol. Spermidine acetyltransferase (N8) (EC 2.3.1.57), encoded by CGL_RS00930.
- Acetyl-CoA + Spermidine + 0.00249878 Pseudo-metabolite representing the preotein pool => CoA + H+ + N8-Acetylspermidine in the cytosol. Spermidine acetyltransferase (N8) (EC 2.3.1.57), encoded by Cgl0536.
- Acetyl-CoA + Spermidine + 0.00242203 Pseudo-metabolite representing the preotein pool => CoA + H+ + N8-Acetylspermidine in the cytosol. Spermidine acetyltransferase (N8) (EC 2.3.1.57), encoded by CGL_RS02860.
- Acetyl-CoA + Spermidine => CoA + H+ + N8-Acetylspermidine in the cytosol. Spermidine acetyltransferase (N8) (EC 2.3.1.57), encoded by cg1175.
- Acetyl-CoA + Spermidine + 0.00137028 Pseudo-metabolite representing the preotein pool => CoA + H+ + N8-Acetylspermidine in the cytosol. Spermidine acetyltransferase (N8) (EC 2.3.1.57), encoded by Cgl2739.
- Acetyl-CoA + H2O + Oxaloacetate + 0.000786348 Pseudo-metabolite representing the preotein pool => Citrate + CoA + H+ in the cytosol. citrate synthase (EC 2.3.3.1), encoded by CGL_RS04170.
- Acetyl-CoA + ATP + Bicarbonate + 0.00133502 Pseudo-metabolite representing the preotein pool => ADP + H+ + Malonyl-CoA + Phosphate in the cytosol. acetyl-CoA carboxylase (EC 6.4.1.2), encoded by CGL_RS14300.
- Acetyl-CoA + H+ + Malonyl-[acyl-carrier protein] + 0.00194768 Pseudo-metabolite representing the preotein pool => Acetoacetyl-ACP + CO2 + CoA in the cytosol. beta-ketoacyl-ACP synthase (2) (EC 2.3.1.180), encoded by CGL_RS13375.
- Acetyl-CoA + H+ + Malonyl-[acyl-carrier protein] + 0.00174625 Pseudo-metabolite representing the preotein pool => Acetoacetyl-ACP + CO2 + CoA in the cytosol. beta-ketoacyl-ACP synthase (2) (EC 2.3.1.180), encoded by Cgl2872.
- Acetyl-CoA + L-Homoserine + 0.0120736 Pseudo-metabolite representing the preotein pool => O-Acetyl-L-homoserine + CoA in the cytosol. homoserine O-acetyltransferase (EC 2.3.1.31), encoded by CGL_RS04215.
- H+ + Bicarbonate + 2.12333e-09 Pseudo-metabolite representing the preotein pool => CO2 + H2O in the cytosol. HCO3E_reverse, encoded by CGL_RS13315.
- ATP + tRNA(Val) + L-Valine + 0.00824263 Pseudo-metabolite representing the preotein pool => AMP + Diphosphate + L-Valyl-tRNA(Val) in the cytosol. Valyl-tRNA synthetase (EC 6.1.1.9), encoded by CGL_RS11780 and cgtRNA_3563.
- ATP + tRNA(Val) + L-Valine => AMP + Diphosphate + L-Valyl-tRNA(Val) in the cytosol. Valyl-tRNA synthetase (EC 6.1.1.9), encoded by cgtRNA_3566.
- ATP + tRNA(Val) + L-Valine => AMP + Diphosphate + L-Valyl-tRNA(Val) in the cytosol. Valyl-tRNA synthetase (EC 6.1.1.9), encoded by cgtRNA_3568.
- ATP + tRNA(Val) + L-Valine => AMP + Diphosphate + L-Valyl-tRNA(Val) in the cytosol. Valyl-tRNA synthetase (EC 6.1.1.9), encoded by cgtRNA_3569.
- L-Alanine + ATP + tRNA(Ala) + 3.61261e-06 Pseudo-metabolite representing the preotein pool => L-Alanyl-tRNA(Ala) + AMP + Diphosphate in the cytosol. Alanyl-tRNA synthetase, encoded by alaS and cgtRNA_3529.
- L-Alanine + ATP + tRNA(Ala) => L-Alanyl-tRNA(Ala) + AMP + Diphosphate in the cytosol. Alanyl-tRNA synthetase, encoded by cgtRNA_3530.
- L-Alanine + ATP + tRNA(Ala) => L-Alanyl-tRNA(Ala) + AMP + Diphosphate in the cytosol. Alanyl-tRNA synthetase, encoded by cgtRNA_3532.
- L-Alanine + ATP + tRNA(Ala) => L-Alanyl-tRNA(Ala) + AMP + Diphosphate in the cytosol. Alanyl-tRNA synthetase, encoded by cgtRNA_3580.
- Undecaprenyl-diphospho-N-acetylmuramoyl-L-alanyl-D-glutamyl-meso-2,6-diaminopimeloyl-D-alanyl-D-alanine + UMP + 5.34556e-05 Pseudo-metabolite representing the preotein pool => Undecaprenyl phosphate + UDP-N-acetylmuramoyl-L-alanyl-D-glutamyl-meso-2,6-diaminopimeloyl-D-alanyl-D-alanine in the cytosol. PAPPT3_reverse, encoded by mraY.
- H+ + NADPH + UDP-N-acetyl-3-O-(1-carboxyvinyl)-D-glucosamine + 0.000357577 Pseudo-metabolite representing the preotein pool => NADP+ + UDP-N-acetylmuramate in the cytosol. UDP-N-acetylmuramate dehydrogenase (EC 1.3.1.98), encoded by Cgl0397.
- Phosphoenolpyruvate + UDP-N-acetyl-D-glucosamine + 0.0204722 Pseudo-metabolite representing the preotein pool => Phosphate + UDP-N-acetyl-3-O-(1-carboxyvinyl)-D-glucosamine in the cytosol. UDP-N-acetylglucosamine 1-carboxyvinyltransferase (EC 2.5.1.7), encoded by murA.
- H+ + Malonyl-[acyl-carrier protein] + Octanoyl-ACP (n-C8:0ACP) + 0.106109 Pseudo-metabolite representing the preotein pool => 3-Oxodecanoyl-[acyl-carrier protein] + acyl carrier protein + CO2 in the cytosol. 3-oxoacyl-[acyl-carrier-protein] synthase (n-C10:0) (EC 2.3.1.41), encoded by Cgl2872.
- Decanoyl-ACP (n-C10:0ACP) + H+ + Malonyl-[acyl-carrier protein] + 0.106109 Pseudo-metabolite representing the preotein pool => 3-Oxododecanoyl-[acyl-carrier protein] + acyl carrier protein + CO2 in the cytosol. 3-oxoacyl-[acyl-carrier-protein] synthase (n-C12:0) (EC 2.3.1.41), encoded by Cgl2872.
- cis-dec-3-enoyl-[acyl-carrier protein] (n-C10:1) + H+ + Malonyl-[acyl-carrier protein] + 2.73298e-06 Pseudo-metabolite representing the preotein pool => 3-oxo-cis-dodec-5-enoyl-[acyl-carrier protein] + acyl carrier protein + CO2 in the cytosol. 3-oxoacyl-[acyl-carrier-protein] synthase (n-C12:1), encoded by CGL_RS13375.
- cis-dec-3-enoyl-[acyl-carrier protein] (n-C10:1) + H+ + Malonyl-[acyl-carrier protein] + 2.45033e-06 Pseudo-metabolite representing the preotein pool => 3-oxo-cis-dodec-5-enoyl-[acyl-carrier protein] + acyl carrier protein + CO2 in the cytosol. 3-oxoacyl-[acyl-carrier-protein] synthase (n-C12:1), encoded by Cgl2872.
- Dodecanoyl-ACP (n-C12:0ACP) + H+ + Malonyl-[acyl-carrier protein] + 0.106109 Pseudo-metabolite representing the preotein pool => 3-Oxotetradecanoyl-[acyl-carrier protein] + acyl carrier protein + CO2 in the cytosol. 3-oxoacyl-[acyl-carrier-protein] synthase (n-C14:0) (EC 2.3.1.41), encoded by Cgl2872.
- cis-dodec-5-enoyl-[acyl-carrier protein] (n-C12:1) + H+ + Malonyl-[acyl-carrier protein] + 2.73298e-06 Pseudo-metabolite representing the preotein pool => 3-oxo-cis-myristol-7-eoyl-[acyl-carrier protein] + acyl carrier protein + CO2 in the cytosol. 3-oxoacyl-[acyl-carrier-protein] synthase (n-C14:1), encoded by CGL_RS13375.
- cis-dodec-5-enoyl-[acyl-carrier protein] (n-C12:1) + H+ + Malonyl-[acyl-carrier protein] + 2.45033e-06 Pseudo-metabolite representing the preotein pool => 3-oxo-cis-myristol-7-eoyl-[acyl-carrier protein] + acyl carrier protein + CO2 in the cytosol. 3-oxoacyl-[acyl-carrier-protein] synthase (n-C14:1), encoded by Cgl2872.
- H+ + Malonyl-[acyl-carrier protein] + Myristoyl-ACP (n-C14:0ACP) + 2.73298e-06 Pseudo-metabolite representing the preotein pool => 3-Oxohexadecanoyl-[acyl-carrier protein] + acyl carrier protein + CO2 in the cytosol. 3-oxoacyl-[acyl-carrier-protein] synthase (n-C16:0), encoded by CGL_RS13375.
- H+ + Malonyl-[acyl-carrier protein] + Myristoyl-ACP (n-C14:0ACP) + 2.45033e-06 Pseudo-metabolite representing the preotein pool => 3-Oxohexadecanoyl-[acyl-carrier protein] + acyl carrier protein + CO2 in the cytosol. 3-oxoacyl-[acyl-carrier-protein] synthase (n-C16:0), encoded by Cgl2872.
- H+ + Malonyl-[acyl-carrier protein] + cis-tetradec-7-enoyl-[acyl-carrier protein] (n-C14:1) + 2.73298e-06 Pseudo-metabolite representing the preotein pool => 3-oxo-cis-palm-9-eoyl-[acyl-carrier protein] + acyl carrier protein + CO2 in the cytosol. 3-oxoacyl-[acyl-carrier-protein] synthase (n-C16:1), encoded by CGL_RS13375.
- H+ + Malonyl-[acyl-carrier protein] + cis-tetradec-7-enoyl-[acyl-carrier protein] (n-C14:1) + 2.45033e-06 Pseudo-metabolite representing the preotein pool => 3-oxo-cis-palm-9-eoyl-[acyl-carrier protein] + acyl carrier protein + CO2 in the cytosol. 3-oxoacyl-[acyl-carrier-protein] synthase (n-C16:1), encoded by Cgl2872.
- H+ + Malonyl-[acyl-carrier protein] + Palmitoyl-ACP (n-C16:0ACP) + 2.73298e-06 Pseudo-metabolite representing the preotein pool => 3-Oxooctadecanoyl-[acyl-carrier protein] + acyl carrier protein + CO2 in the cytosol. 3-oxoacyl-[acyl-carrier-protein] synthase (n-C18:0), encoded by CGL_RS13375.
- H+ + Malonyl-[acyl-carrier protein] + Palmitoyl-ACP (n-C16:0ACP) + 2.45033e-06 Pseudo-metabolite representing the preotein pool => 3-Oxooctadecanoyl-[acyl-carrier protein] + acyl carrier protein + CO2 in the cytosol. 3-oxoacyl-[acyl-carrier-protein] synthase (n-C18:0), encoded by Cgl2872.
- H+ + cis-hexadec-9-enoyl-[acyl-carrier protein] (n-C16:1) + Malonyl-[acyl-carrier protein] + 2.73298e-06 Pseudo-metabolite representing the preotein pool => 3-oxo-cis-vacc-11-enoyl-[acyl-carrier protein] + acyl carrier protein + CO2 in the cytosol. 3-oxoacyl-[acyl-carrier-protein] synthase (n-C18:1), encoded by CGL_RS13375.
- H+ + cis-hexadec-9-enoyl-[acyl-carrier protein] (n-C16:1) + Malonyl-[acyl-carrier protein] + 2.45033e-06 Pseudo-metabolite representing the preotein pool => 3-oxo-cis-vacc-11-enoyl-[acyl-carrier protein] + acyl carrier protein + CO2 in the cytosol. 3-oxoacyl-[acyl-carrier-protein] synthase (n-C18:1), encoded by Cgl2872.
- Butyryl-ACP (n-C4:0ACP) + H+ + Malonyl-[acyl-carrier protein] + 0.118349 Pseudo-metabolite representing the preotein pool => 3-Oxohexanoyl-[acyl-carrier protein] + acyl carrier protein + CO2 in the cytosol. 3-oxoacyl-[acyl-carrier-protein] synthase (n-C6:0) (EC 2.3.1.41), encoded by CGL_RS13375.
- Butyryl-ACP (n-C4:0ACP) + H+ + Malonyl-[acyl-carrier protein] + 0.106109 Pseudo-metabolite representing the preotein pool => 3-Oxohexanoyl-[acyl-carrier protein] + acyl carrier protein + CO2 in the cytosol. 3-oxoacyl-[acyl-carrier-protein] synthase (n-C6:0) (EC 2.3.1.41), encoded by Cgl2872.
- H+ + Hexanoyl-ACP (n-C6:0ACP) + Malonyl-[acyl-carrier protein] + 2.73298e-06 Pseudo-metabolite representing the preotein pool => 3-Oxooctanoyl-[acyl-carrier protein] + acyl carrier protein + CO2 in the cytosol. 3-oxoacyl-[acyl-carrier-protein] synthase (n-C8:0), encoded by CGL_RS13375.
- H+ + Hexanoyl-ACP (n-C6:0ACP) + Malonyl-[acyl-carrier protein] + 2.45033e-06 Pseudo-metabolite representing the preotein pool => 3-Oxooctanoyl-[acyl-carrier protein] + acyl carrier protein + CO2 in the cytosol. 3-oxoacyl-[acyl-carrier-protein] synthase (n-C8:0), encoded by Cgl2872.
- CoA + Malonyl-[acyl-carrier protein] + 0.000109708 Pseudo-metabolite representing the preotein pool => acyl carrier protein + Malonyl-CoA in the cytosol. MCOATA_reverse_num2, encoded by Cgl2254.
- CoA + Malonyl-[acyl-carrier protein] => acyl carrier protein + Malonyl-CoA in the cytosol. MCOATA_reverse_num3, encoded by cg3050.
- CoA + Malonyl-[acyl-carrier protein] + 0.000119695 Pseudo-metabolite representing the preotein pool => acyl carrier protein + Malonyl-CoA in the cytosol. MCOATA_reverse_num4, encoded by tmaT.
- CoA + Malonyl-[acyl-carrier protein] + 9.82141e-05 Pseudo-metabolite representing the preotein pool => acyl carrier protein + Malonyl-CoA in the cytosol. MCOATA_reverse_num5, encoded by CGL_RS14400.
- Acetyl-ACP + CoA => acyl carrier protein + Acetyl-CoA in the cytosol. ACOATA_reverse_num3, encoded by cg3050.
- Acetyl-ACP + CoA + 0.00064376 Pseudo-metabolite representing the preotein pool => acyl carrier protein + Acetyl-CoA in the cytosol. ACOATA_reverse_num4, encoded by tmaT.
- Acetyl-ACP + CoA + 0.00052823 Pseudo-metabolite representing the preotein pool => acyl carrier protein + Acetyl-CoA in the cytosol. ACOATA_reverse_num5, encoded by CGL_RS14400.
- H2O + Octanoyl-ACP (n-C8:0ACP) + 0.00306794 Pseudo-metabolite representing the preotein pool => acyl carrier protein + H+ + octanoate (n-C8:0) in the cytosol. fatty-acyl-ACP hydrolase (EC 3.1.2.14), encoded by CGL_RS01555.
- Decanoyl-ACP (n-C10:0ACP) + H2O + 0.00306794 Pseudo-metabolite representing the preotein pool => acyl carrier protein + Decanoate (n-C10:0) + H+ in the cytosol. fatty-acyl-ACP hydrolase (EC 3.1.2.14), encoded by CGL_RS01555.
- Dodecanoyl-ACP (n-C12:0ACP) + H2O + 0.00306794 Pseudo-metabolite representing the preotein pool => acyl carrier protein + Dodecanoate (n-C12:0) + H+ in the cytosol. fatty-acyl-ACP hydrolase (EC 3.1.2.14), encoded by CGL_RS01555.
- Dodecanoyl-ACP (n-C12:0ACP) + Glycerol 3-phosphate => 1-dodecanoyl-sn-glycerol 3-phosphate + acyl carrier protein in the cytosol. glycerol-3-phosphate acyltransferase (C12:0) (EC 2.3.1.15), encoded by cg3050.
- Dodecanoyl-ACP (n-C12:0ACP) + Glycerol 3-phosphate + 0.371564 Pseudo-metabolite representing the preotein pool => 1-dodecanoyl-sn-glycerol 3-phosphate + acyl carrier protein in the cytosol. glycerol-3-phosphate acyltransferase (C12:0) (EC 2.3.1.15), encoded by tmaT.
- Dodecanoyl-ACP (n-C12:0ACP) + Glycerol 3-phosphate + 0.304883 Pseudo-metabolite representing the preotein pool => 1-dodecanoyl-sn-glycerol 3-phosphate + acyl carrier protein in the cytosol. glycerol-3-phosphate acyltransferase (C12:0) (EC 2.3.1.15), encoded by CGL_RS14400.
- Glycerol 3-phosphate + Octadecanoyl-ACP (n-C18:0ACP) + 0.371564 Pseudo-metabolite representing the preotein pool => 1-octadecanoyl-sn-glycerol 3-phosphate + acyl carrier protein in the cytosol. glycerol-3-phosphate acyltransferase (C18:0) (EC 2.3.1.15), encoded by tmaT.
- Glycerol 3-phosphate + Octadecanoyl-ACP (n-C18:0ACP) + 0.304883 Pseudo-metabolite representing the preotein pool => 1-octadecanoyl-sn-glycerol 3-phosphate + acyl carrier protein in the cytosol. glycerol-3-phosphate acyltransferase (C18:0) (EC 2.3.1.15), encoded by CGL_RS14400.
- Glycerol 3-phosphate + Myristoyl-ACP (n-C14:0ACP) + 0.340562 Pseudo-metabolite representing the preotein pool => 1-tetradecanoyl-sn-glycerol 3-phosphate + acyl carrier protein in the cytosol. glycerol-3-phosphate acyltransferase (C14:0) (EC 2.3.1.15), encoded by Cgl2254.
- Glycerol 3-phosphate + Myristoyl-ACP (n-C14:0ACP) => 1-tetradecanoyl-sn-glycerol 3-phosphate + acyl carrier protein in the cytosol. glycerol-3-phosphate acyltransferase (C14:0) (EC 2.3.1.15), encoded by cg3050.
- Glycerol 3-phosphate + Myristoyl-ACP (n-C14:0ACP) + 0.371564 Pseudo-metabolite representing the preotein pool => 1-tetradecanoyl-sn-glycerol 3-phosphate + acyl carrier protein in the cytosol. glycerol-3-phosphate acyltransferase (C14:0) (EC 2.3.1.15), encoded by tmaT.
- Glycerol 3-phosphate + Myristoyl-ACP (n-C14:0ACP) + 0.304883 Pseudo-metabolite representing the preotein pool => 1-tetradecanoyl-sn-glycerol 3-phosphate + acyl carrier protein in the cytosol. glycerol-3-phosphate acyltransferase (C14:0) (EC 2.3.1.15), encoded by CGL_RS14400.
- Glycerol 3-phosphate + cis-tetradec-7-enoyl-[acyl-carrier protein] (n-C14:1) + 0.340562 Pseudo-metabolite representing the preotein pool => 1-tetradec-7-enoyl-sn-glycerol 3-phosphate + acyl carrier protein in the cytosol. glycerol-3-phosphate acyltransferase (C14:1) (EC 2.3.1.15), encoded by Cgl2254.
- Glycerol 3-phosphate + cis-tetradec-7-enoyl-[acyl-carrier protein] (n-C14:1) => 1-tetradec-7-enoyl-sn-glycerol 3-phosphate + acyl carrier protein in the cytosol. glycerol-3-phosphate acyltransferase (C14:1) (EC 2.3.1.15), encoded by cg3050.
- Glycerol 3-phosphate + cis-tetradec-7-enoyl-[acyl-carrier protein] (n-C14:1) + 0.371564 Pseudo-metabolite representing the preotein pool => 1-tetradec-7-enoyl-sn-glycerol 3-phosphate + acyl carrier protein in the cytosol. glycerol-3-phosphate acyltransferase (C14:1) (EC 2.3.1.15), encoded by tmaT.
- Glycerol 3-phosphate + cis-tetradec-7-enoyl-[acyl-carrier protein] (n-C14:1) + 0.304883 Pseudo-metabolite representing the preotein pool => 1-tetradec-7-enoyl-sn-glycerol 3-phosphate + acyl carrier protein in the cytosol. glycerol-3-phosphate acyltransferase (C14:1) (EC 2.3.1.15), encoded by CGL_RS14400.
- Glycerol 3-phosphate + Palmitoyl-ACP (n-C16:0ACP) + 0.340562 Pseudo-metabolite representing the preotein pool => 1-hexadecanoyl-sn-glycerol 3-phosphate + acyl carrier protein in the cytosol. glycerol-3-phosphate acyltransferase (C16:0) (EC 2.3.1.15), encoded by Cgl2254.
- Glycerol 3-phosphate + Palmitoyl-ACP (n-C16:0ACP) => 1-hexadecanoyl-sn-glycerol 3-phosphate + acyl carrier protein in the cytosol. glycerol-3-phosphate acyltransferase (C16:0) (EC 2.3.1.15), encoded by cg3050.
- Glycerol 3-phosphate + Palmitoyl-ACP (n-C16:0ACP) + 0.371564 Pseudo-metabolite representing the preotein pool => 1-hexadecanoyl-sn-glycerol 3-phosphate + acyl carrier protein in the cytosol. glycerol-3-phosphate acyltransferase (C16:0) (EC 2.3.1.15), encoded by tmaT.
- Glycerol 3-phosphate + Palmitoyl-ACP (n-C16:0ACP) + 0.304883 Pseudo-metabolite representing the preotein pool => 1-hexadecanoyl-sn-glycerol 3-phosphate + acyl carrier protein in the cytosol. glycerol-3-phosphate acyltransferase (C16:0) (EC 2.3.1.15), encoded by CGL_RS14400.
- Glycerol 3-phosphate + cis-hexadec-9-enoyl-[acyl-carrier protein] (n-C16:1) + 0.340562 Pseudo-metabolite representing the preotein pool => 1-hexadec-9-enoyl-sn-glycerol 3-phosphate + acyl carrier protein in the cytosol. glycerol-3-phosphate acyltransferase (C16:1) (EC 2.3.1.15), encoded by Cgl2254.
- Glycerol 3-phosphate + cis-hexadec-9-enoyl-[acyl-carrier protein] (n-C16:1) => 1-hexadec-9-enoyl-sn-glycerol 3-phosphate + acyl carrier protein in the cytosol. glycerol-3-phosphate acyltransferase (C16:1) (EC 2.3.1.15), encoded by cg3050.
- Glycerol 3-phosphate + cis-hexadec-9-enoyl-[acyl-carrier protein] (n-C16:1) + 0.371564 Pseudo-metabolite representing the preotein pool => 1-hexadec-9-enoyl-sn-glycerol 3-phosphate + acyl carrier protein in the cytosol. glycerol-3-phosphate acyltransferase (C16:1) (EC 2.3.1.15), encoded by tmaT.
- Glycerol 3-phosphate + cis-hexadec-9-enoyl-[acyl-carrier protein] (n-C16:1) + 0.304883 Pseudo-metabolite representing the preotein pool => 1-hexadec-9-enoyl-sn-glycerol 3-phosphate + acyl carrier protein in the cytosol. glycerol-3-phosphate acyltransferase (C16:1) (EC 2.3.1.15), encoded by CGL_RS14400.
- Glycerol 3-phosphate + cis-octadec-11-enoyl-[acyl-carrier protein] (n-C18:1) => 1-octadec-11-enoyl-sn-glycerol 3-phosphate + acyl carrier protein in the cytosol. glycerol-3-phosphate acyltransferase (C18:1) (EC 2.3.1.15), encoded by cg3050.
- Glycerol 3-phosphate + cis-octadec-11-enoyl-[acyl-carrier protein] (n-C18:1) + 0.371564 Pseudo-metabolite representing the preotein pool => 1-octadec-11-enoyl-sn-glycerol 3-phosphate + acyl carrier protein in the cytosol. glycerol-3-phosphate acyltransferase (C18:1) (EC 2.3.1.15), encoded by tmaT.
- Glycerol 3-phosphate + cis-octadec-11-enoyl-[acyl-carrier protein] (n-C18:1) + 0.304883 Pseudo-metabolite representing the preotein pool => 1-octadec-11-enoyl-sn-glycerol 3-phosphate + acyl carrier protein in the cytosol. glycerol-3-phosphate acyltransferase (C18:1) (EC 2.3.1.15), encoded by CGL_RS14400.
- ATP + freemyco + Trehalose => ADP + tmcm in the cytosol. TMCM-FREE, no gene assigned.
- ATP + tmcm + Trehalose => ADP + tdcm in the cytosol. TDCM-FREE, no gene assigned.
- 3.5911 freemyco + 0.044346 tdcm + 0.071339 tmcm => mycoli in the cytosol. MYCOLICACID_Ass, no gene assigned.
- ADP + tdcm => ATP + tmcm + Trehalose in the cytosol. TDCM_FREE_reverse, no gene assigned.
- Phosphoenolpyruvate + Trehalose + 2.24007e-06 Pseudo-metabolite representing the preotein pool => Pyruvate + alpha,alpha'-Trehalose 6-phosphate in the cytosol. trehalose via PEP:Pyr, encoded by Cgl1933.
- H2O + alpha,alpha'-Trehalose 6-phosphate => D-Glucose 6-phosphate + D-Glucose in the cytosol. trehalose-6-phosphate hydrolase (EC 3.2.1.93), no gene assigned.
- D-Glucose 6-phosphate + 0.00534568 Pseudo-metabolite representing the preotein pool => 1D-myo-Inositol 1-phosphate in the cytosol. inositol-3-phosphate synthase (EC 5.5.1.4), encoded by CGL_RS14930.
- H2O + 1D-myo-Inositol 1-phosphate + 7.38237e-05 Pseudo-metabolite representing the preotein pool => myo-Inositol + Phosphate in the cytosol. myo-inositol 1-phosphatase (EC 3.1.3.25), encoded by Cgl1909.
- myo-Inositol + NAD+ + 0.00069791 Pseudo-metabolite representing the preotein pool => 2-Inosose + H+ + NADH in the cytosol. myo-inositol 2-dehydrogenase (EC 1.1.1.18), encoded by CGL_RS00860.
- 2-Inosose => H2O + 3D-(3,5/4)-Trihydroxycyclohexane-1,2-dione in the cytosol. myo-inosose-2 dehydratase (EC 4.2.1.44), encoded by CGL_RS00855.
- H2O + 3D-(3,5/4)-Trihydroxycyclohexane-1,2-dione => 5-Deoxy-D-glucuronate in the cytosol. THcHDO hydrolase (EC 3.7.1.22), encoded by Cgl0162.
- 5-Deoxy-D-glucuronate => 5-dehydro-2-deoxy-D-gluconate in the cytosol. 5-deoxy-glucuronate isomerase (EC 5.3.1.30), encoded by iolB.
- ATP + 5-dehydro-2-deoxy-D-gluconate => 6-Phospho-5-dehydro-2-deoxy-D-gluconate + ADP in the cytosol. 5-dehydro-2-deoxygluconokinase (EC 2.7.1.92), encoded by Cgl0158.
- 5-dehydro-2-deoxy-D-gluconate => 5-Deoxy-D-glucuronate in the cytosol. D5GIS_reverse, encoded by iolB.
- H2O + 3D-(3,5/4)-Trihydroxycyclohexane-1,2-dione => 2-Inosose in the cytosol. MI2DHT_reverse, encoded by CGL_RS00855.
- 2-Inosose + H+ + NADH + 0.00069791 Pseudo-metabolite representing the preotein pool => myo-Inositol + NAD+ in the cytosol. MI2DH_reverse_num1, encoded by CGL_RS00860.
- myo-Inositol + NAD+ + 0.000168636 Pseudo-metabolite representing the preotein pool => 2-Inosose + H+ + NADH in the cytosol. myo-inositol 2-dehydrogenase (EC 1.1.1.18), encoded by CGL_RS10470.
- 2-Inosose + H+ + NADH + 0.000168636 Pseudo-metabolite representing the preotein pool => myo-Inositol + NAD+ in the cytosol. MI2DH_reverse_num2, encoded by CGL_RS10470.
- myo-Inositol + NAD+ + 0.000173489 Pseudo-metabolite representing the preotein pool => 2-Inosose + H+ + NADH in the cytosol. myo-inositol 2-dehydrogenase (EC 1.1.1.18), encoded by iolG.
- 2-Inosose + H+ + NADH + 0.000173489 Pseudo-metabolite representing the preotein pool => myo-Inositol + NAD+ in the cytosol. MI2DH_reverse_num3, encoded by iolG.
- myo-Inositol + NAD+ + 0.000182101 Pseudo-metabolite representing the preotein pool => 2-Inosose + H+ + NADH in the cytosol. myo-inositol 2-dehydrogenase (EC 1.1.1.18), encoded by CGL_RS15235.
- 2-Inosose + H+ + NADH + 0.000182101 Pseudo-metabolite representing the preotein pool => myo-Inositol + NAD+ in the cytosol. MI2DH_reverse_num4, encoded by CGL_RS15235.
- H2O + 1D-myo-Inositol 1-phosphate + 7.47704e-05 Pseudo-metabolite representing the preotein pool => myo-Inositol + Phosphate in the cytosol. myo-inositol 1-phosphatase (EC 3.1.3.25), encoded by CGL_RS10395.
- D-Glucose 6-phosphate + 0.000115708 Pseudo-metabolite representing the preotein pool => D-Glucose 1-phosphate in the cytosol. PGMT_reverse, encoded by pgm.
- D-Glucose 1-phosphate + H+ + UTP + 8.76369e-05 Pseudo-metabolite representing the preotein pool => Diphosphate + UDPglucose in the cytosol. UTP-glucose-1-phosphate uridylyltransferase (irreversible) (EC 2.7.7.9), encoded by CGL_RS01885.
- H2O + UDPglucose + 2.66199e-05 Pseudo-metabolite representing the preotein pool => D-Glucose 1-phosphate + 2 H+ + UMP in the cytosol. UDPglucose pyrophosphohydrolase (EC 3.6.1.45), encoded by Cgl0276.